Nitrogen cycle - Caldicellulosiruptor saccharolyticus
KEGG pathway csc01310
Organism: Caldicellulosiruptor saccharolyticus (Prokaryotes > Bacteria > other Bacillota > Caldicellulosiruptor)
Genes are placed on KEGG's reference pathway by orthology. The organism may not use every step.
Class: Pathway map

[Reactions]
- Nitrogen => Ammonia. 16 ATP + Nitrogen + 8 Reduced ferredoxin + 8 H+ + 16 H2O <=> 16 Orthophosphate + 16 ADP + 8 Oxidized ferredoxin + 2 Ammonia + Hydrogen (R05185, EC 1.18.6.1). Catalysed by nitrogenase molybdenum-iron protein alpha chain: Csac_2463; nitrogenase iron protein NifH: Csac_2466; nitrogenase molybdenum-iron protein beta chain: Csac_2462.

[Modules complete in this genome]
- Nitrogen fixation, nitrogen => ammonia (M00175)
